AGORA2 Enterococcus faecalis UAA823: CoA synthesis
Organism: Enterococcus faecalis UAA823
10 reactions and 11 genes.

1. acyl-carrier protein synthase (ACPS1), EC 2.7.8.7
   apoprotein + CoA → acyl carrier protein + H+ + adenosine 3,5-bismonophosphate(4-)  (cytosol)
   Genes: SC9_RS10335
   MetaNetX MNXR81542

2. 2-dehydropantoate 2-reductase (DPR), EC 1.1.1.169
   2-Dehydropantoate + H+ + NADPH → NADP+ + (R)-Pantoate  (cytosol)
   Genes: 1157370.3.1659.peg or 1157370.3.2294.peg

3. pantothenate synthase (PANTS), EC 6.3.2.1
   beta-alanine + ATP + (R)-Pantoate → AMP + H+ + (R)-Pantothenate + Diphosphate  (cytosol)
   Genes: 1157370.3.1853.peg or 1157370.3.1854.peg
   MetaNetX MNXR4088

4. Pantothenate Kinase (PNTK), EC 2.7.1.33
   ATP + (R)-Pantothenate → D-4-Phosphopantothenate + ADP + H+  (cytosol)
   Genes: 1157370.3.176_7.peg
   Rhea 16376; KEGG R03018; MetaNetX MNXR103050

5. Phosphopantothenate-Cysteine Ligase (PPNCL3), EC 6.3.2.-, 6.3.2.5
   D-4-Phosphopantothenate + ATP + L-cysteine → N-((R)-4-Phosphopantothenoyl)-L-cysteine + AMP + H+ + Diphosphate  (cytosol)
   Genes: SC9_RS18420
   Rhea 25159; KEGG R04230; MetaNetX MNXR103120

6. Phosphopantothenoylcysteine Decarboxylase (PPCDC), EC 4.1.1.36
   N-((R)-4-Phosphopantothenoyl)-L-cysteine + H+ → CO2 + Pantetheine 4-phosphate  (cytosol)
   Genes: 1157370.3.2457.peg
   Rhea 16796; KEGG R03269; MetaNetX MNXR103098

7. Phosphopantetheine Adenylyltransferase (Ec 2.7.7.3) (PTPAT)
   ATP + H+ + Pantetheine 4-phosphate → Dephospho-CoA + Diphosphate  (cytosol)
   Genes: 1157370.3.2300_15.peg
   MetaNetX MNXR4514

8. Dephospho Coenzyme A Kinase (DPCOAK), EC 2.7.1.24
   ATP + Dephospho-CoA → ADP + CoA + H+  (cytosol)
   Genes: 1157370.3.909_12.peg
   Rhea 18248; KEGG R00130; MetaNetX MNXR97762

9. ATP:Pantothenate 4-Phosphotransferase (r0578), EC 2.7.1.33
   ATP + pantetheine ⇌ ADP + H+ + Pantetheine 4-phosphate  (cytosol)
   Genes: 1157370.3.176_7.peg
   MetaNetX MNXR5843

10. (R)-4-Phosphopantothenate:L-Cysteine Ligase Ec:6.3.2.5 (r0671)
   D-4-Phosphopantothenate + CTP + L-cysteine → N-((R)-4-Phosphopantothenoyl)-L-cysteine + CMP + H+ + Diphosphate  (cytosol)
   Genes: 1157370.3.2456.peg
   MetaNetX MNXR4400